# Selenocompound metabolism - Dickeya fangzhongdai ND14b
KEGG pathway ced00450
Organism: Dickeya fangzhongdai ND14b (Prokaryotes > Bacteria > Enterobacteria > Dickeya)
Genes are placed on KEGG's reference pathway by orthology. The organism may not use every step.
Class: Metabolism > Metabolism of other amino acids

## Reactions
  L-Selenocysteine => L-Alanine + Hydrogen selenide. L-Selenocysteine + Reduced acceptor <=> Hydrogen selenide + L-Alanine + Acceptor (R03599, EC 4.4.1.16). Catalysed by cysteine desulfurase / selenocysteine lyase: LH89_21480.
  Selenate => Adenylyl selenate. ATP + Selenate <=> Diphosphate + Adenylyl selenate (R04929, EC 2.7.7.4). Catalysed by sulfate adenylyltransferase subunit 1: cysN (LH89_17160); sulfate adenylyltransferase subunit 2: LH89_17155.
  Se-Methyl-L-selenocysteine => Methaneselenol. Se-Methyl-L-selenocysteine + H2O <=> Pyruvate + Ammonia + Methaneselenol (R09366, EC 4.4.1.1). Catalysed by cystathionine gamma-lyase: LH89_00405.
  L-Selenocysteine => L-Selenocystathionine. O-Phosphorylhomoserine + L-Selenocysteine <=> L-Selenocystathionine + Orthophosphate (R04944, EC 2.5.1.48). Catalysed by cystathionine gamma-synthase: LH89_13645.
  L-Selenocystathionine => Selenohomocysteine. L-Selenocystathionine + H2O <=> Selenohomocysteine + Ammonia + Pyruvate (R04941, EC 4.4.1.13). Catalysed by cysteine-S-conjugate beta-lyase: LH89_10390; cysteine-S-conjugate beta-lyase: LH89_18765.
  Selenohomocysteine => L-Selenomethionine. Selenohomocysteine + 5-Methyltetrahydropteroyltri-L-glutamate <=> L-Selenomethionine + Tetrahydropteroyltri-L-glutamate (R09365, EC 2.1.1.13, 2.1.1.14). Catalysed by 5-methyltetrahydrofolate--homocysteine methyltransferase: metH (LH89_14910); 5-methyltetrahydropteroyltriglutamate--homocysteine methyltransferase: LH89_00260, LH89_11340.
  L-Selenomethionine => Methaneselenol. L-Selenomethionine + H2O <=> Methaneselenol + Ammonia + 2-Oxobutanoate (R04770, EC 4.4.1.1). Catalysed by cystathionine gamma-lyase: LH89_00405.
  L-Selenomethionine => Selenomethionyl-tRNA(Met). ATP + L-Selenomethionine + tRNA(Met) <=> AMP + Diphosphate + Selenomethionyl-tRNA(Met) (R04773, EC 6.1.1.10). Catalysed by methionyl-tRNA synthetase: metG (LH89_05640).
  L-Selenocysteine => L-Selenocystathionine. O-Succinyl-L-homoserine + L-Selenocysteine <=> L-Selenocystathionine + Succinate (R04946, EC 2.5.1.48). Catalysed by cystathionine gamma-synthase: LH89_13645.
  Selenite => Hydrogen selenide. Hydrogen selenide + 3 NADP+ + 3 H2O <=> Selenite + 3 NADPH + 5 H+ (R03596, EC 1.8.1.9). Catalysed by thioredoxin reductase (NADPH): LH89_02820.
  Methylselenic acid => Methaneselenol. 2 NADPH + 2 H+ + Methylselenic acid <=> 2 NADP+ + 2 H2O + Methaneselenol (R09372, EC 1.8.1.9). Catalysed by thioredoxin reductase (NADPH): LH89_02820.
